One subsystem of blankName (saracardoso/Metabolic_Models), a genome-scale metabolic model of Homo sapiens: 4034 reactions and 586 genes (part 18 of 21).

3370. Transport of 3Beta-Hydroxyandrost-5-En-17-One
   ATP [cytosol] + dehydroepiandrosterone [cytosol] + H2O [cytosol] => ADP [cytosol] + H+ [cytosol] + Pi [cytosol] + dehydroepiandrosterone [extracellular]
   Evidence: PMID 15448171

3371. Transport of 16Alpha-Hydroxydehydroepiandrosterone, Endoplasmatic Reticulum
   16alpha-hydroxydehydroepiandrosterone [endoplasmic reticulum] + ATP [cytosol] + H2O [cytosol] => ADP [cytosol] + H+ [cytosol] + Pi [cytosol] + 16alpha-hydroxydehydroepiandrosterone [cytosol]
   Evidence: PMID 15290871 Closed in the default model.

3372. Transport of 16Alpha-Hydroxydehydroepiandrosterone, Extracellular
   ATP [cytosol] + H2O [cytosol] + 16alpha-hydroxydehydroepiandrosterone [cytosol] => ADP [cytosol] + H+ [cytosol] + Pi [cytosol] + 16alpha-hydroxydehydroepiandrosterone [extracellular]
   Genes: ABCB1
   Evidence: PMID 15290871 Closed in the default model.

3373. Transport of 5Alpha-Androstane-3, 17-Dione, Endoplasmatic Reticulum
   5alpha-androstane-3,17-dione [endoplasmic reticulum] + ATP [cytosol] + H2O [cytosol] => 5alpha-androstane-3,17-dione [cytosol] + ADP [cytosol] + H+ [cytosol] + Pi [cytosol]
   Evidence: PMID 15290871 Closed in the default model.

3374. Transport of 5Alpha-Androstane-3, 17-Dione, Extracellular
   5alpha-androstane-3,17-dione [cytosol] + ATP [cytosol] + H2O [cytosol] => ADP [cytosol] + H+ [cytosol] + Pi [cytosol] + 5alpha-androstane-3,17-dione [extracellular]
   Genes: ABCB1
   Evidence: PMID 15290871

3375. Transport of Estrone, Extracellular
   ATP [cytosol] + estrone [cytosol] + H2O [cytosol] => ADP [cytosol] + H+ [cytosol] + Pi [cytosol] + estrone [extracellular]
   Evidence: PMID 15290871, 11105986

3376. Transport of 2-Hydroxyestrone, Extracellular
   2-hydroxyestrone [cytosol] + ATP [cytosol] + H2O [cytosol] => ADP [cytosol] + H+ [cytosol] + Pi [cytosol] + 2-hydroxyestrone [extracellular]
   Evidence: PMID 15290871, 11105986

3377. Transport of Cholesterol-Ester-Palm, Endoplasmatic Reticulum, within Lipoproteins
   cholesterol-ester-palm [endoplasmic reticulum] => cholesterol-ester-palm [cytosol]
   Evidence: PMID 10998465 Closed in the default model.

3378. Transport of Cholesterol-Ester-Palm, Extracellular Space, within Lipoproteins
   cholesterol-ester-palm [cytosol] => cholesterol-ester-palm [extracellular]
   Evidence: PMID 10998465 Closed in the default model.

3379. Transport of (24S)-24-Hydroxycholesterol, Endoplasmatic Reticulum, within Lipoproteins
   24-hydroxycholesterol [endoplasmic reticulum] => 24-hydroxycholesterol [cytosol]
   Evidence: PMID 10998465 Closed in the default model.

3380. Transport of (24S)-24-Hydroxycholesterol, Extracellular Space, within Lipoproteins
   24-hydroxycholesterol [cytosol] => 24-hydroxycholesterol [extracellular]
   Evidence: PMID 10998465

3381. Transport of 25-Hydroxycholesterol, Endoplasmatic Reticulum, within Lipoproteins
   25-hydroxycholesterol [endoplasmic reticulum] => 25-hydroxycholesterol [cytosol]
   Evidence: PMID 10998465

3382. Transport of 25-Hydroxycholesterol, Extracellular Space, within Lipoproteins
   25-hydroxycholesterol [cytosol] => 25-hydroxycholesterol [extracellular]
   Evidence: PMID 10998465

3383. Transport of Desmosterol, Endoplasmatic Reticulum, within Lipoproteins
   desmosterol [endoplasmic reticulum] => desmosterol [cytosol]
   Evidence: PMID 10998465 Closed in the default model.

3384. Transport of Desmosterol, Extracellular Space, within Lipoproteins
   desmosterol [cytosol] => desmosterol [extracellular]
   Evidence: PMID 10998465

3385. Transport of 3-Iodo-L-Tyrosine
   3-iodo-L-tyrosine [cytosol] + Na+ [extracellular] <=> Na+ [cytosol] + 3-iodo-L-tyrosine [extracellular]

3386. Transport of 3, 5-Diiodo-L-Tyrosine
   3,5-diiodo-L-tyrosine [cytosol] + Na+ [extracellular] <=> Na+ [cytosol] + 3,5-diiodo-L-tyrosine [extracellular]

3387. Transport of 13-Cis-Retinoate
   13-cis-retinoate [cytosol] <=> 13-cis-retinoate [extracellular]

3388. Transport of 9-Cis-Retinoate
   9-cis-retinoate [cytosol] <=> 9-cis-retinoate [extracellular]

3389. 2, 5-Dihydroxybenzoate Diffusion, Cytosol
   2,5-dihydroxybenzoate [cytosol] <=> 2,5-dihydroxybenzoate [extracellular]

3390. Formyl-N-Acetyl-5-Methoxykynurenamine Diffusion, Cytosol
   formyl-N-acetyl-5-methoxykynurenamine [cytosol] <=> formyl-N-acetyl-5-methoxykynurenamine [extracellular]

3391. Peroxynitrite Diffusion, Cytosol
   peroxynitrite [cytosol] <=> peroxynitrite [extracellular]
   Evidence: PMID 19267456

3392. Transport of HomocysteineThiolactone
   homocysteine-thiolactone [cytosol] <=> homocysteine-thiolactone [extracellular]
   Evidence: PMID 22406444

3393. Transport (ATP-Dependent) into Extracellular Space
   ATP [cytosol] + gamma-glutamyl-cysteine [cytosol] + H2O [cytosol] => ADP [cytosol] + H+ [cytosol] + Pi [cytosol] + gamma-glutamyl-cysteine [extracellular]
   Evidence: PMID 12897433

3394. Melatonin Diffusion, Cytosol
   melatonin [cytosol] => melatonin [extracellular]
   Evidence: PMID 15649735

3395. 6-Hydroxymelatonin Diffusion, Cytosol
   6-hydroxymelatonin [cytosol] => 6-hydroxymelatonin [extracellular]

3396. Assumed Passive Diffusion into Extracellular Space
   picolinic acid [cytosol] <=> picolinic acid [extracellular]

3397. Assumed Passive Diffusion into Extracellular Space
   uroporphyrin I [cytosol] <=> uroporphyrin I [extracellular]

3398. Assumed Passive Diffusion into Extracellular Space
   porphobilinogen [cytosol] <=> porphobilinogen [extracellular]

3399. Assumed Passive Diffusion into Extracellular Space
   propane-1,2-diol [cytosol] <=> propane-1,2-diol [extracellular]

3400. Assumed Passive Diffusion into Extracellular Space
   S-adenosylmethioninamine [cytosol] => S-adenosylmethioninamine [extracellular]
   Evidence: PMID 12031851 Closed in the default model.

3401. Assumed Passive Diffusion into Extracellular Space
   L-xylulose [cytosol] <=> L-xylulose [extracellular]

3402. Assumed Passive Diffusion into Extracellular Space
   D-xylulose [cytosol] <=> D-xylulose [extracellular]

3403. Assumed Passive Diffusion into Extracellular Space
   D-gluconic acid [cytosol] <=> D-gluconic acid [extracellular]

3404. Assumed Passive Diffusion into Extracellular Space
   malonic-dialdehyde [cytosol] <=> malonic-dialdehyde [extracellular]
   Evidence: PMID 7132582

3405. Assumed Passive Diffusion into Extracellular Space
   imidazole-4-acetate [extracellular] <=> imidazole-4-acetate [cytosol]

3406. Passive Diffusion into Extracellular Space
   sphinganine [extracellular] <=> sphinganine [cytosol]
   Evidence: PMID 16009329, 25133174

3407. MAR08737
   sphinganine [cytosol] => sphinganine [endoplasmic reticulum] Closed in the default model.

3408. Assumed Passive Diffusion into Extracellular Space
   2-arachidonoylglycerol [cytosol] <=> 2-arachidonoylglycerol [extracellular]
   Evidence: PMID 16808043, 25817877

3409. Transport (ATP-Dependent) into Extracellular Space
   12,13-hydroxyoctadec-9(z)-enoate [cytosol] + ATP [cytosol] + H2O [cytosol] => ADP [cytosol] + H+ [cytosol] + Pi [cytosol] + 12,13-hydroxyoctadec-9(z)-enoate [extracellular]
   Evidence: PMID 9831619, 5555776, 23104810

3410. Transport (ATP-Dependent) into Extracellular Space
   9,10-hydroxyoctadec-12(Z)-enoate [cytosol] + ATP [cytosol] + H2O [cytosol] => ADP [cytosol] + H+ [cytosol] + Pi [cytosol] + 9,10-hydroxyoctadec-12(Z)-enoate [extracellular]
   Evidence: PMID 9831619, 5555776, 23104810

3411. Transport to Extracellular Space
   fructose-1,6-bisphosphate [cytosol] <=> fructose-1,6-bisphosphate [extracellular]

3412. Transport of Cocaine
   cocaine [extracellular] <=> cocaine [cytosol]

3413. Transport of Cocaine, Endoplasmic Reticulum
   cocaine [cytosol] => cocaine [endoplasmic reticulum] Closed in the default model.

3414. Transport of 5-Amino-2-Oxopentanoic Acid, Peroxisome
   5-amino-2-oxopentanoic acid [peroxisome] <=> 5-amino-2-oxopentanoic acid [cytosol]

3415. Transport of 5-Amino-2-Oxopentanoic Acid, Extracellular
   5-amino-2-oxopentanoic acid [cytosol] <=> 5-amino-2-oxopentanoic acid [extracellular]

3416. Transport of Lanosterol, Endoplasmic Reticulum
   lanosterol [endoplasmic reticulum] => lanosterol [cytosol] Closed in the default model.

3417. Transport of Lanosterol
   lanosterol [cytosol] => lanosterol [extracellular]
   Evidence: PMID 10998465

3418. Dopamine 4-0-Sulfate Transport (Diffusion)
   Dopamine 4-O-Sulphate [cytosol] => Dopamine 4-O-Sulphate [extracellular]
   Evidence: PMID 23826355

3419. Dopamine 4-O-Glucuronide Transport, EC 3.6.3.44
   ATP [cytosol] + H2O [cytosol] + Dopamine-4-O-Glucuronide [cytosol] => ADP [cytosol] + H+ [cytosol] + Pi [cytosol] + Dopamine-4-O-Glucuronide [extracellular]
   Genes: ABCC1 Closed in the default model.

3420. Dopamine 3-O-Glucuronide Transport, EC 3.6.3.44
   ATP [cytosol] + H2O [cytosol] + Dopamine-3-O-Glucuronide [cytosol] => ADP [cytosol] + H+ [cytosol] + Pi [cytosol] + Dopamine-3-O-Glucuronide [extracellular]
   Genes: ABCC1
   Evidence: PMID 8640791 Closed in the default model.

3421. Transport of 5-S-Glutathionyl-L-Dopa, EC 3.6.3.44
   5-S-glutathionyl-L-dopa [cytosol] + ATP [cytosol] + H2O [cytosol] => ADP [cytosol] + H+ [cytosol] + Pi [cytosol] + 5-S-glutathionyl-L-dopa [extracellular]
   Genes: RALBP1 or ABCC1
   Evidence: PMID 9164836 Closed in the default model.

3422. Transport of 5-S-Cysteinyldopa
   5-S-cysteinyldopa [cytosol] => 5-S-cysteinyldopa [extracellular] Closed in the default model.

3423. Transport of 4-S-Glutathionyl-5, 6-Dihydroxyindoline
   ATP [cytosol] + H2O [cytosol] + 4-S-Glutathionyl-5,6-Dihydroxyindoline [cytosol] => ADP [cytosol] + H+ [cytosol] + Pi [cytosol] + 4-S-Glutathionyl-5,6-Dihydroxyindoline [extracellular] Closed in the default model.

3424. Transport of 5-S-Cysteinyldopamine
   5-S-Cysteinyldopamine [cytosol] => 5-S-Cysteinyldopamine [extracellular] Closed in the default model.

3425. Transport of 5-S-Glutathionyl-Dopamine, EC 3.6.3.44
   5-S-glutathionyl-dopamine [cytosol] + ATP [cytosol] + H2O [cytosol] => ADP [cytosol] + H+ [cytosol] + Pi [cytosol] + 5-S-glutathionyl-dopamine [extracellular]
   Genes: RALBP1 or ABCC1 Closed in the default model.

3426. Transport of 6, 7-Dihydroxy-1, 2, 3, 4-Tetrahydroisoquinoline
   6,7-dihydroxy-1,2,3,4-tetrahydroisoquinoline [cytosol] => 6,7-dihydroxy-1,2,3,4-tetrahydroisoquinoline [extracellular]
   Evidence: PMID 8420138 Closed in the default model.

3427. Transport of 6, 7-Dihydroxy-1, 2, 3, 4-Tetrahydroisoquinoline
   1,2-dehydrosalsolinol [cytosol] => 1,2-dehydrosalsolinol [extracellular]
   Evidence: PMID 8420138 Closed in the default model.

3428. Ganglioside Ga1 (Asialo Gm1) Endocytosis
   GA1 [extracellular] => GA1 [lysosome] Closed in the default model.

3429. Lactosylceramide Endocytosis
   Galactosyl Glucosyl Ceramide [extracellular] => Galactosyl Glucosyl Ceramide [Golgi apparatus] Closed in the default model.

3430. Lactosylceramide Endocytosis
   Galactosyl Glucosyl Ceramide [extracellular] => Galactosyl Glucosyl Ceramide [lysosome] Closed in the default model.

3431. Ganglioside Gd3 Endocytosis
   GD3 [extracellular] => GD3 [Golgi apparatus] Closed in the default model.

3432. Ganglioside Gd3 Endocytosis
   GD3 [extracellular] => GD3 [lysosome] Closed in the default model.

3433. Transport of Gd3, Lysosomal
   GD3 [lysosome] => GD3 [cytosol]

3434. Ganglioside Gm1 Endocytosis
   Ganglioside Gm1 [extracellular] => Ganglioside Gm1 [lysosome] Closed in the default model.

3435. Ganglioside Gm2 Endocytosis
   GM2 [extracellular] => GM2 [Golgi apparatus] Closed in the default model.

3436. Ganglioside Gm2 Endocytosis
   GM2 [extracellular] => GM2 [lysosome]

3437. Omega Hydroxy Testosterone Transport
   19-hydroxytestosterone [cytosol] => 19-hydroxytestosterone [endoplasmic reticulum] Closed in the default model.

3438. UDPgalactose Transport (Nuclear)
   UDP-galactose [cytosol] => UDP-galactose [nucleus] Closed in the default model.

3439. UDPgalactose Transport, Endoplasmatic Reticulum
   UDP-galactose [cytosol] => UDP-galactose [endoplasmic reticulum] Closed in the default model.

3440. Fatty Acid Intracellular Transport, Mitochondrial
   (9Z,12Z,15Z,18Z)-tetracosatetraenoyl-CoA [cytosol] => (9Z,12Z,15Z,18Z)-tetracosatetraenoyl-CoA [mitochondria] Closed in the default model.

3441. Fatty Acid Intracellular Transport, Mitochondrial
   (6Z,9Z,12Z,15Z,18Z)-tetracosapentaenoyl-CoA [cytosol] => (6Z,9Z,12Z,15Z,18Z)-tetracosapentaenoyl-CoA [mitochondria] Closed in the default model.

3442. Fatty Acid Intracellular Transport, Mitochondrial
   (9Z,12Z,15Z,18Z,21Z)-tetracosapentaenoyl-CoA [cytosol] => (9Z,12Z,15Z,18Z,21Z)-tetracosapentaenoyl-CoA [mitochondria] Closed in the default model.

3443. Transport of 3, 4-Dihydroxyphenylethanol via Passive Diffusion
   3,4-Dihydroxyphenylethanol [extracellular] <=> 3,4-Dihydroxyphenylethanol [cytosol]

3444. Galactocerebroside Intracellular Transport
   D-galactosyl-N-acylsphingosine [cytosol] => D-galactosyl-N-acylsphingosine [endoplasmic reticulum] Closed in the default model.

3445. Galactocerebroside Intracellular Transport
   D-galactosyl-N-acylsphingosine [cytosol] => D-galactosyl-N-acylsphingosine [nucleus] Closed in the default model.

3446. Ceramide Transport Protei
   ceramide pool [cytosol] => ceramide pool [nucleus] Closed in the default model.

3447. Transport of Gd1A
   GD1a [Golgi apparatus] => GD1a [cytosol] Closed in the default model.

3448. ADP/ATP Transporter, Golgi
   ADP [Golgi apparatus] + ATP [cytosol] => ADP [cytosol] + ATP [Golgi apparatus] Closed in the default model.

3449. Transport of Gd1B
   GD1b [cytosol] <=> GD1b [lysosome]

3450. Adenosine 3', 5'-Bisphosphate Lysosome Transport
   PAP [lysosome] => PAP [cytosol] Closed in the default model.

3451. Glucuronidated bile acid excretion (CA-24G)
   ATP [cytosol] + H2O [cytosol] + Cholic acid-24glucuronide, CA-24G [cytosol] => ADP [cytosol] + H+ [cytosol] + Pi [cytosol] + Cholic acid-24glucuronide, CA-24G [extracellular]
   Genes: ABCC2 or ABCC3 or ABCG2
   Evidence: PMID 10529008, 25210150 Closed in the default model.

3452. Glucuronidated Compound Transport (CA-24G)
   Cholic acid-24glucuronide, CA-24G [cytosol] => Cholic acid-24glucuronide, CA-24G [endoplasmic reticulum] Closed in the default model.

3453. Glucuronidated bile acid excretion (CDCA-24G)
   ATP [cytosol] + H2O [cytosol] + Chenodeoxycholic acid-24glucuronide, CDCA-24G [cytosol] => ADP [cytosol] + H+ [cytosol] + Pi [cytosol] + Chenodeoxycholic acid-24glucuronide, CDCA-24G [extracellular]
   Genes: ABCC2 or ABCB11 or ABCC3 or ABCG2
   Evidence: PMID 10529008, 25210150 Closed in the default model.

3454. Glucuronidated Compound Transport (CDCA-24G)
   Chenodeoxycholic acid-24glucuronide, CDCA-24G [cytosol] => Chenodeoxycholic acid-24glucuronide, CDCA-24G [endoplasmic reticulum] Closed in the default model.

3455. Glucuronidated bile acid excretion (CDCA-3G)
   ATP [cytosol] + H2O [cytosol] + Chenodeoxycholic acid-3glucuronide, CDCA-3G [cytosol] => ADP [cytosol] + H+ [cytosol] + Pi [cytosol] + Chenodeoxycholic acid-3glucuronide, CDCA-3G [extracellular]
   Genes: ABCC2 or ABCB11 or ABCC3 or ABCG2
   Evidence: PMID 10529008, 25210150 Closed in the default model.

3456. Glucuronidated Compound Transport (CDCA-3G)
   Chenodeoxycholic acid-3glucuronide, CDCA-3G [cytosol] => Chenodeoxycholic acid-3glucuronide, CDCA-3G [endoplasmic reticulum] Closed in the default model.

3457. Glucuronidated bile acid excretion (DCA-24g)
   ATP [cytosol] + H2O [cytosol] + Deoxycholic acid-24glucuronide, CDA-24G [cytosol] => ADP [cytosol] + H+ [cytosol] + Pi [cytosol] + Deoxycholic acid-24glucuronide, CDA-24G [extracellular]
   Genes: ABCC2 or ABCB11 or ABCC3 or ABCG2
   Evidence: PMID 10529008, 25210150 Closed in the default model.

3458. Glucuronidated Compound Transport (DCA-24g)
   Deoxycholic acid-24glucuronide, CDA-24G [cytosol] => Deoxycholic acid-24glucuronide, CDA-24G [endoplasmic reticulum] Closed in the default model.

3459. Glucuronidated bile acid excretion (DCA-3G)
   ATP [cytosol] + H2O [cytosol] + Deoxycholic acid-3glucuronide, CDA-3G [cytosol] => ADP [cytosol] + H+ [cytosol] + Pi [cytosol] + Deoxycholic acid-3glucuronide, CDA-3G [extracellular]
   Genes: ABCC2 or ABCB11 or ABCC3 or ABCG2
   Evidence: PMID 10529008, 25210150 Closed in the default model.

3460. Glucuronidated Compound Transport (DCA-3G)
   Deoxycholic acid-3glucuronide, CDA-3G [cytosol] => Deoxycholic acid-3glucuronide, CDA-3G [endoplasmic reticulum] Closed in the default model.

3461. Glucuronidated bile acid excretion (HCA-24G)
   ATP [cytosol] + H2O [cytosol] + Hyocholic acid-24glucuronide, HCA-24G [cytosol] => ADP [cytosol] + H+ [cytosol] + Pi [cytosol] + Hyocholic acid-24glucuronide, HCA-24G [extracellular]
   Genes: ABCC2 or ABCB11 or ABCC3 or ABCG2
   Evidence: PMID 10529008, 25210150 Closed in the default model.

3462. Glucuronidated Compound Transport (HCA-24G)
   Hyocholic acid-24glucuronide, HCA-24G [cytosol] => Hyocholic acid-24glucuronide, HCA-24G [endoplasmic reticulum] Closed in the default model.

3463. Glucuronidated bile acid excretion (HCA-6G)
   ATP [cytosol] + H2O [cytosol] + Hyocholic acid-6glucuronide, HCA-6G [cytosol] => ADP [cytosol] + H+ [cytosol] + Pi [cytosol] + Hyocholic acid-6glucuronide, HCA-6G [extracellular]
   Genes: ABCC2 or ABCB11 or ABCC3 or ABCG2
   Evidence: PMID 10529008, 25210150 Closed in the default model.

3464. Glucuronidated Compound Transport (HCA-6G)
   Hyocholic acid-6glucuronide, HCA-6G [cytosol] => Hyocholic acid-6glucuronide, HCA-6G [endoplasmic reticulum] Closed in the default model.

3465. Glucuronidated bile acid excretion (HDCA-24G)
   ATP [cytosol] + H2O [cytosol] + Hyodeoxycholic acid-24glucuronide, HDCA-24G [cytosol] => ADP [cytosol] + H+ [cytosol] + Pi [cytosol] + Hyodeoxycholic acid-24glucuronide, HDCA-24G [extracellular]
   Genes: ABCC2 or ABCB11 or ABCC3 or ABCG2
   Evidence: PMID 10529008, 25210150 Closed in the default model.

3466. Glucuronidated Compound Transport (HDCA-24G)
   Hyodeoxycholic acid-24glucuronide, HDCA-24G [cytosol] => Hyodeoxycholic acid-24glucuronide, HDCA-24G [endoplasmic reticulum] Closed in the default model.

3467. Glucuronidated bile acid excretion (HDCA-6G)
   ATP [cytosol] + H2O [cytosol] + Hyodeoxycholic acid-6glucuronide, HDCA-6G [cytosol] => ADP [cytosol] + H+ [cytosol] + Pi [cytosol] + Hyodeoxycholic acid-6glucuronide, HDCA-6G [extracellular]
   Genes: ABCC2 or ABCB11 or ABCC3 or ABCG2
   Evidence: PMID 10529008, 25210150 Closed in the default model.

3468. Glucuronidated Compound Transport (HDCA-6G)
   Hyodeoxycholic acid-6glucuronide, HDCA-6G [cytosol] => Hyodeoxycholic acid-6glucuronide, HDCA-6G [endoplasmic reticulum] Closed in the default model.

3469. Glucuronidated bile acid excretion (LCA-24G)
   ATP [cytosol] + H2O [cytosol] + Lithocholic acid-24glucuronide, CDCA-24G [cytosol] => ADP [cytosol] + H+ [cytosol] + Pi [cytosol] + Lithocholic acid-24glucuronide, CDCA-24G [extracellular]
   Genes: ABCC2 or ABCB11 or ABCC3 or ABCG2
   Evidence: PMID 10529008, 25210150 Closed in the default model.

3470. Glucuronidated Compound Transport (LCA-24G)
   Lithocholic acid-24glucuronide, CDCA-24G [cytosol] => Lithocholic acid-24glucuronide, CDCA-24G [endoplasmic reticulum] Closed in the default model.

3471. Glucuronidated bile acid excretion (LCA-3G)
   ATP [cytosol] + H2O [cytosol] + Lithocholic acid-3glucuronide, CDCA-3G [cytosol] => ADP [cytosol] + H+ [cytosol] + Pi [cytosol] + Lithocholic acid-3glucuronide, CDCA-3G [extracellular]
   Genes: ABCC2 or ABCB11 or ABCC3 or ABCG2
   Evidence: PMID 10529008, 25210150 Closed in the default model.

3472. Glucuronidated Compound Transport (LCA-3G)
   Lithocholic acid-3glucuronide, CDCA-3G [cytosol] => Lithocholic acid-3glucuronide, CDCA-3G [endoplasmic reticulum] Closed in the default model.

3473. Bile salt transport (hyodeoxycholic acid)
   hyodeoxycholate [cytosol] => hyodeoxycholate [endoplasmic reticulum]
   Evidence: PMID 15975683 Closed in the default model.

3474. 1A25HVITD2tm
   1-alpha,25-dihydroxyvitamin D2 [mitochondria] => 1-alpha,25-dihydroxyvitamin D2 [cytosol] Closed in the default model.

3475. 1A25HVITD2t
   1-alpha,25-dihydroxyvitamin D2 [cytosol] => 1-alpha,25-dihydroxyvitamin D2 [extracellular] Closed in the default model.

3476. Htmi
   H+ [inner mitochondria] => H+ [mitochondria]
   Genes: SLC25A14 or UCP1 or SLC25A27 or UCP3 or UCP2 Closed in the default model.

3477. MAR10023
   biomass [cytosol] => biomass [extracellular]

3478. acyl-CoA pool transport (Cytosol to Peroxisome)
   acyl-CoA pool [cytosol] <=> acyl-CoA pool [peroxisome]

3479. TAG-chylomicron pool transport (Cytosol to Extracellular)
   TAG-chylomicron pool [cytosol] => TAG-chylomicron pool [extracellular]

3480. TAG-chylomicron pool transport (Cytosol to Lysosome)
   TAG-chylomicron pool [cytosol] <=> TAG-chylomicron pool [lysosome]

3481. 1,2-diacylglycerol-LD-PC pool transport(Cytosol to Golgi apparatus)
   1,2-diacylglycerol-LD-PC pool [cytosol] => 1,2-diacylglycerol-LD-PC pool [Golgi apparatus] Closed in the default model.

3482. 1,2-diacylglycerol-LD-PC pool transport(Cytosol to Nucleus)
   1,2-diacylglycerol-LD-PC pool [cytosol] => 1,2-diacylglycerol-LD-PC pool [nucleus] Closed in the default model.

3483. 1,2-diacylglycerol-LD-PC pool transport(Cytosol to Extracellular)
   1,2-diacylglycerol-LD-PC pool [cytosol] => 1,2-diacylglycerol-LD-PC pool [extracellular]

3484. 1,2-diacylglycerol-LD-PI pool transport(Cytosol to Extracellular)
   1,2-diacylglycerol-LD-PI pool [cytosol] <=> 1,2-diacylglycerol-LD-PI pool [nucleus]

3485. CDP-diacylglycerol-CL pool transport(Cytosol to Mitochondria)
   CDP-diacylglycerol-CL pool [cytosol] <=> CDP-diacylglycerol-CL pool [mitochondria]

3486. fatty acid-chylomicron pool transport(Cytosol to Extracellular)
   fatty acid-chylomicron pool [cytosol] => fatty acid-chylomicron pool [extracellular] Closed in the default model.

3487. fatty acid-VLDL pool transport(Cytosol to Extracellular)
   fatty acid-VLDL pool [cytosol] => fatty acid-VLDL pool [extracellular] Closed in the default model.

3488. phosphatidate-LD-PI pool transport(Cytosol to Mitochondria)
   phosphatidate-LD-PI pool [cytosol] => phosphatidate-LD-PI pool [mitochondria] Closed in the default model.

3489. phosphatidate-LD-PI pool transport(Cytosol to Endoplasmic reticulum)
   phosphatidate-LD-PI pool [cytosol] => phosphatidate-LD-PI pool [endoplasmic reticulum] Closed in the default model.

3490. protein transport (Cytosol to Endoplasmic reticulum)
   [protein] [cytosol] <=> [protein] [endoplasmic reticulum]

3491. N-formyl-L-glutamate transport (Cytosol to Extracellular)
   N-formyl-L-glutamate [cytosol] => N-formyl-L-glutamate [extracellular] Closed in the default model.

3492. MAR10100
   ATP [cytosol] + H2O [cytosol] + taurodehydrocholic acid [cytosol] => ADP [cytosol] + H+ [cytosol] + Pi [cytosol] + taurodehydrocholic acid [extracellular]
   Genes: ABCB11 or ABCC3
   Evidence: PMID 17404808, 19498215 Closed in the default model.

3493. MAR10101
   ATP [cytosol] + H2O [cytosol] + taurohyocholic acid [cytosol] => ADP [cytosol] + H+ [cytosol] + Pi [cytosol] + taurohyocholic acid [extracellular]
   Genes: ABCB11 or ABCC3
   Evidence: PMID 17404808, 19498215 Closed in the default model.

3494. MAR10102
   ATP [cytosol] + H2O [cytosol] + glycohyocholic acid [cytosol] => ADP [cytosol] + H+ [cytosol] + Pi [cytosol] + glycohyocholic acid [extracellular]
   Genes: ABCB11 or ABCC3
   Evidence: PMID 17404808, 19498215 Closed in the default model.

3495. MAR10109
   ATP [cytosol] + H2O [cytosol] + glycodehydrocholic acid [cytosol] => ADP [cytosol] + H+ [cytosol] + Pi [cytosol] + glycodehydrocholic acid [extracellular]
   Genes: ABCB11 or ABCC3
   Evidence: PMID 17404808, 19498215 Closed in the default model.

3496. MAR10117
   ATP [cytosol] + H2O [cytosol] + tauro-omega-muricholic acid [cytosol] => ADP [cytosol] + H+ [cytosol] + Pi [cytosol] + tauro-omega-muricholic acid [extracellular]
   Genes: ABCB11 or ABCC3
   Evidence: PMID 17404808, 19498215 Closed in the default model.

3497. MAR10126
   ATP [cytosol] + H2O [cytosol] + glycohyodeoxycholic acid [cytosol] => ADP [cytosol] + H+ [cytosol] + Pi [cytosol] + glycohyodeoxycholic acid [extracellular]
   Genes: ABCB11 or ABCC3
   Evidence: PMID 17404808, 19498215 Closed in the default model.

3498. MAR00025
   activation-ppara [nucleus] => activation-ppara [cytosol]
   Genes: ME1 or TRIB3 or SULT2A1 or HMGCS1 or G0S2 or SLC27A1 or GLIPR1 or RGL1 or TNFRSF21 or TIAM2 or PLIN2 or NPAS2 or TXNRD1
   Evidence: PMID 12505311, 14999402, 19710929, 17604218, 16476485, 18288277, 16503871, 10529898, 11330046 Closed in the default model.

3499. MAR00030
   activation-ppara [cytosol] => activation-ppara [nucleus]
   Genes: PDK4 or ABCB4 or FAS or SREBF1 or SCD or PLTP or SULT2A1 or CBX1 or CPT1A or APOA5 or EHHADH or ACADM or APOA1 or SLC27A1 or HMGCS2 or FADS2 or CD36 or MTTP or PLIN2 or FADS1 or ACSL1 or UGT2B4 or CPT2 or APOA2 or ACOX1 or FABP1 or ABCA1 or PLIN1 or PEX11A or SLC27A4 or GPD1 or ANGPTL4 or FASN or LPL or CIDEA or PNPLA2 or DGAT1 or PDIA2 or CYP4A11 or ACACA
   Evidence: PMID 12505311, 14999402, 19710929, 17604218, 16476485, 18288277, 16503871, 10529898, 11330046 Closed in the default model.

3500. MAR01592
   7alpha,12alpha-dihydroxycholest-4-en-3-one [endoplasmic reticulum] + ATP [endoplasmic reticulum] + H2O [endoplasmic reticulum] => 7alpha,12alpha-dihydroxycholest-4-en-3-one [cytosol] + ADP [endoplasmic reticulum] + H+ [endoplasmic reticulum] + Pi [endoplasmic reticulum]
   Evidence: PMID 12543708 Closed in the default model.

3501. MAR01593
   7alpha,12alpha-dihydroxycholest-4-en-3-one [cytosol] => 7alpha,12alpha-dihydroxycholest-4-en-3-one [endoplasmic reticulum]
   Evidence: PMID 12543708 Closed in the default model.

3502. Transport of 7Alpha, 12Alpha-Dihydroxycholest-4-En-3-One, Active Transport
   7alpha,12alpha-dihydroxycholest-4-en-3-one [cytosol] + ATP [cytosol] + H2O [cytosol] => ADP [cytosol] + H+ [cytosol] + Pi [cytosol] + 7alpha,12alpha-dihydroxycholest-4-en-3-one [extracellular]
   Genes: ABCB11 or ABCC3 or ABCC11
   Evidence: PMID 19498215 Closed in the default model.

3503. MAR09581
   guanidine [cytosol] => guanidine [extracellular]
   Genes: SLC22A3 or SLC22A1 Closed in the default model.

3504. MAR09582
   guanidine [extracellular] + H+ [extracellular] => guanidine [cytosol] + H+ [cytosol]
   Genes: SLC47A1 or SLC47A2 Closed in the default model.

3505. MAR09583
   metformin [cytosol] => metformin [extracellular]
   Genes: SLC22A2 or SLC22A1 Closed in the default model.

3506. MAR09584
   H+ [extracellular] + metformin [extracellular] => H+ [cytosol] + metformin [cytosol]
   Genes: SLC47A1 or SLC47A2 Closed in the default model.

3507. MAR00018
   cholesterol [cytosol] <=> cholesterol [extracellular]
   Genes: NPC1L1

3508. MAR00019
   cholesterol-ester pool [extracellular] => cholesterol-ester pool [lysosome]
   Genes: SCARB1

3509. MAR03597
   cholesterol-ester pool [lysosome] => cholesterol-ester pool [endoplasmic reticulum]

3510. MAR00020
   cholesterol-ester pool [cytosol] <=> cholesterol-ester pool [endoplasmic reticulum]

3511. MAR00444
   glycerol [cytosol] => glycerol [extracellular]
   Genes: AQP7 or AQP3 or AQP7B
   Evidence: PMID 9124577 Closed in the default model.

3512. Water And Glycerol Transport by Aqp
   glycerol [extracellular] + H2O [extracellular] <=> glycerol [cytosol] + H2O [cytosol]
   Genes: AQP9 or AQP10 or AQP7 or AQP3

3513. MAR00446
   glycerol [cytosol] <=> glycerol [mitochondria]
   Evidence: PMID 9124577

3514. MAR00469
   ATP [cytosol] + H2O [cytosol] + PE-LD pool [cytosol] => ADP [cytosol] + H+ [cytosol] + PE-LD pool [extracellular] + Pi [cytosol]
   Evidence: PMID 12663868, 16622704, 17404808 Closed in the default model.

3515. Phosphatidylethanolamine Flippase, EC 3.6.3.1
   ATP [cytosol] + H2O [cytosol] + PE-LD pool [extracellular] => ADP [cytosol] + H+ [cytosol] + PE-LD pool [cytosol] + Pi [cytosol]
   Genes: ABCB4 or ATP8A1 or ATP10A
   Evidence: PMID 10198212, 10856717, 11353404 Closed in the default model.

3516. MAR08528
   PE-LD pool [cytosol] => PE-LD pool [mitochondria] Closed in the default model.

3517. MAR00464
   PE-LD pool [cytosol] => PE-LD pool [endoplasmic reticulum] Closed in the default model.

3518. Phosphatidylethanolamine Flippase, EC 3.6.3.1
   ATP [cytosol] + H2O [cytosol] + PE-LD pool [cytosol] => ADP [cytosol] + H+ [cytosol] + PE-LD pool [mitochondria] + Pi [cytosol]
   Genes: ATP8A1 or ATP10A
   Evidence: PMID 10198212, 10856717, 11353404 Closed in the default model.

3519. Phosphatidylethanolamine Transport, EC 2.3.1.12
   PE-LD pool [extracellular] => PE-LD pool [cytosol]
   Evidence: PMID 11591435, 12814641, 15599942, 1679347, 7487879, 8188243 Closed in the default model.

3520. MAR01910
   ATP [endoplasmic reticulum] + cholesterol [endoplasmic reticulum] + H2O [endoplasmic reticulum] => ADP [endoplasmic reticulum] + cholesterol [cytosol] + H+ [endoplasmic reticulum] + Pi [endoplasmic reticulum]
   Evidence: PMID 15209530 Closed in the default model.

3521. MAR01911
   ATP [cytosol] + cholesterol [cytosol] + H2O [cytosol] => ADP [cytosol] + cholesterol [extracellular] + H+ [cytosol] + Pi [cytosol]
   Genes: (ABCG5 and ABCG8) or ABCA1 or ABCG1
   Evidence: PMID 12663868, 16622704, 17404808 Closed in the default model.

3522. MAR01919, EC 2.8.2.2
   cholesterol + PAPS => cholesterol-sulfate + H+ + PAP  (cytosol)
   Genes: SULT2B1 or SULT1A3

3523. MAR07949
   cholesterol-sulfate [cytosol] => cholesterol-sulfate [endoplasmic reticulum] Closed in the default model.

3524. Transport of Cholesterol Sulfate, Extracellular Space, within Lipoproteins
   cholesterol-sulfate [cytosol] => cholesterol-sulfate [extracellular]
   Evidence: PMID 10998465

3525. MAR01915
   cholesterol [cytosol] => cholesterol [mitochondria] Closed in the default model.

3526. Cholesterol Intracellular Transport
   cholesterol [endoplasmic reticulum] <=> cholesterol [mitochondria]
   Evidence: PMID 12370263, 12770731

3527. MAR01917
   cholesterol [cytosol] <=> cholesterol [lysosome]
   Genes: HDLBP or NPC1

3528. MAR05046
   cholesterol [lysosome] => cholesterol [mitochondria]
   Genes: STARD3 Closed in the default model.

3529. MAR05045
   cholesterol [lysosome] <=> cholesterol [endoplasmic reticulum]

3530. ATP-Binding Cassette (ABC) Tcdb:3.A.1.204.5
   ATP [endoplasmic reticulum] + cholesterol [endoplasmic reticulum] + H2O [endoplasmic reticulum] => ADP [endoplasmic reticulum] + cholesterol [extracellular] + H+ [endoplasmic reticulum] + Pi [endoplasmic reticulum]
   Genes: ABCG5 and ABCG8
   Evidence: PMID 15209530 Closed in the default model.

3531. MAR01916
   cholesterol [cytosol] => cholesterol [Golgi apparatus]
   Genes: HDLBP or NPC1 Closed in the default model.

3532. MAR08661
   ATP [cytosol] + cholesterol [Golgi apparatus] + H2O [cytosol] => ADP [cytosol] + cholesterol [cytosol] + H+ [cytosol] + Pi [cytosol]
   Genes: ABCA1 Closed in the default model.

3533. MAR01530
   cholesterol [cytosol] => cholesterol [endoplasmic reticulum] Closed in the default model.

3534. MAR04321
   fructose [cytosol] <=> fructose [extracellular]
   Genes: SLC2A9 or SLC2A11 or SLC2A8 or SLC2A5 or SLC2A2 or SLC2A7
   Evidence: PMID 12750891

3535. MAR08872
   fructose [extracellular] + Na+ [extracellular] => fructose [cytosol] + Na+ [cytosol]
   Genes: SLC5A9 Closed in the default model.

3536. MAR04844, EC 2.3.1.85
   adenosine [cytosol] + inosine [extracellular] <=> adenosine [extracellular] + inosine [cytosol]
   Genes: FASN
   Evidence: PMID 1550832, 8438778

3537. MAR04845
   adenosine [extracellular] + Na+ [extracellular] => adenosine [cytosol] + Na+ [cytosol]
   Genes: SLC28A2 or SLC28A1 or SLC28A3
   Evidence: PMID 12856181, 10772724 Closed in the default model.

3538. MAR05032
   adenosine [cytosol] => adenosine [extracellular]
   Genes: SLC29A1 or SLC29A4 or SLC29A2
   Evidence: PMID 12838422, 12006583, 14747464, 16595656, 17187757, 17279066, 7479738 Closed in the default model.

3539. MAR06355
   adenosine [extracellular] + 2 Na+ [extracellular] => adenosine [cytosol] + 2 Na+ [cytosol]
   Genes: SLC28A3
   Evidence: PMID 12856181 Closed in the default model.

3540. MAR05031
   adenosine [cytosol] => adenosine [mitochondria]
   Genes: SLC29A1
   Evidence: PMID 12838422, 12006583, 14747464, 16595656, 17187757, 17279066, 7479738 Closed in the default model.

3541. MAR07714
   adenosine [cytosol] => adenosine [lysosome]
   Genes: SLC29A3 Closed in the default model.

3542. Adenosine Transport Cnt3
   adenosine [extracellular] + H+ [extracellular] => adenosine [cytosol] + H+ [cytosol]
   Genes: SLC29A4 or SLC28A3 Closed in the default model.

3543. MAR05042
   inosine [cytosol] => inosine [extracellular]
   Genes: SLC29A1 or SLC29A2
   Evidence: PMID 12838422, 12006583, 14747464, 16595656, 17187757, 17279066, 7479738 Closed in the default model.

3544. MAR06353
   inosine [extracellular] + Na+ [extracellular] => inosine [cytosol] + Na+ [cytosol]
   Genes: SLC28A2 or SLC28A3
   Evidence: PMID 12856181, 10772724 Closed in the default model.

3545. MAR06357
   inosine [extracellular] + 2 Na+ [extracellular] => inosine [cytosol] + 2 Na+ [cytosol]
   Genes: SLC28A3
   Evidence: PMID 12856181 Closed in the default model.

3546. Inosine Transport in via Proton Symport, Reversible
   H+ [extracellular] + inosine [extracellular] => H+ [cytosol] + inosine [cytosol]
   Genes: SLC28A3 Closed in the default model.

3547. MAR04861
   inositol [cytosol] <=> inositol [extracellular]
   Genes: SLC2A13
   Evidence: PMID 10785372, 1313850, 1992775, 3085711, 7822436, 8240303

3548. MAR08911
   inositol [extracellular] + Na+ [extracellular] => inositol [cytosol] + Na+ [cytosol]
   Genes: SLC5A3

3549. MAR04860
   inositol [cytosol] => inositol [endoplasmic reticulum]
   Evidence: PMID 10785372, 1313850, 1992775, 3085711, 7822436, 8240303 Closed in the default model.

3550. MAR08912
   inositol [extracellular] + 2 Na+ [extracellular] => inositol [cytosol] + 2 Na+ [cytosol]
   Genes: SLC5A11 or SLC5A3

3551. MAR09611
   H+ [extracellular] + inositol [extracellular] => H+ [cytosol] + inositol [cytosol]
   Genes: SLC2A13 Closed in the default model.

3552. MAR04958
   ribose [cytosol] <=> ribose [extracellular]
   Evidence: PMID 15234337

3553. Ribose Transport in via Proton Symporter
   H+ [extracellular] + ribose [extracellular] => H+ [cytosol] + ribose [cytosol]
   Evidence: PMID 15234337 Closed in the default model.

3554. MAR04983
   Na+ [extracellular] + thymidine [extracellular] => Na+ [cytosol] + thymidine [cytosol]
   Genes: SLC28A1
   Evidence: PMID 12856181, 10772724 Closed in the default model.

3555. MAR05034
   thymidine [cytosol] => thymidine [extracellular]
   Genes: SLC29A1 or SLC29A2
   Evidence: PMID 12838422, 12006583, 14747464, 16595656, 17187757, 17279066, 7479738 Closed in the default model.

3556. MAR06356
   2 Na+ [extracellular] + thymidine [extracellular] => 2 Na+ [cytosol] + thymidine [cytosol]
   Genes: SLC28A3
   Evidence: PMID 12856181 Closed in the default model.

3557. MAR05033
   thymidine [cytosol] => thymidine [mitochondria]
   Genes: SLC29A1
   Evidence: PMID 12838422, 12006583, 14747464, 16595656, 17187757, 17279066, 7479738 Closed in the default model.

3558. MAR07726
   thymidine [cytosol] => thymidine [lysosome]
   Genes: SLC29A3 Closed in the default model.

3559. Thymidine Transport in via Proton Symport Reversible
   H+ [extracellular] + thymidine [extracellular] <=> H+ [cytosol] + thymidine [cytosol]
   Genes: SLC28A3

3560. MAR04989
   nicotinate [cytosol] <=> nicotinate [extracellular]
   Evidence: PMID 17928533

3561. Transport of Nicotinate
   H+ [extracellular] + nicotinate [extracellular] => H+ [cytosol] + nicotinate [cytosol]
   Genes: SLC22A13
   Evidence: PMID 18411268, 15728713 Closed in the default model.

3562. Nicotinate Transport by Smct1
   Na+ [extracellular] + nicotinate [extracellular] => Na+ [cytosol] + nicotinate [cytosol]
   Genes: SLC5A8 Closed in the default model.

3563. MAR04992
   creatine [cytosol] <=> creatine [extracellular]
   Genes: SLC6A8
   Evidence: PMID 11165387, 12110547, 12145274, 15918910, 3896131, 9386672

3564. MAR08429
   creatine [extracellular] + 2 Na+ [extracellular] => creatine [cytosol] + 2 Na+ [cytosol]
   Genes: SLC6A8 Closed in the default model.

3565. MAR08428
   creatine [cytosol] => creatine [mitochondria] Closed in the default model.

3566. MAR05003
   cytidine [cytosol] => cytidine [extracellular]
   Genes: SLC29A1 or SLC29A2
   Evidence: PMID 12838422, 12006583, 14747464, 16595656, 17187757, 17279066, 7479738 Closed in the default model.

3567. MAR05038
   cytidine [extracellular] + Na+ [extracellular] => cytidine [cytosol] + Na+ [cytosol]
   Genes: SLC28A1
   Evidence: PMID 12856181, 10772724 Closed in the default model.

3568. MAR07723
   cytidine [cytosol] => cytidine [mitochondria]
   Genes: SLC29A1 Closed in the default model.

3569. MAR08447
   cytidine [cytosol] => cytidine [nucleus] Closed in the default model.

3570. MAR07722
   cytidine [cytosol] => cytidine [lysosome]
   Genes: SLC29A3 Closed in the default model.

3571. MAR06361
   cytidine [extracellular] + 2 Na+ [extracellular] => cytidine [cytosol] + 2 Na+ [cytosol]
   Genes: SLC28A3
   Evidence: PMID 12856181 Closed in the default model.

3572. Cytidine Transport in via Proton Symport, Reversible
   cytidine [extracellular] + H+ [extracellular] => cytidine [cytosol] + H+ [cytosol]
   Genes: SLC28A3 Closed in the default model.

3573. MAR05008
   deoxyuridine [cytosol] <=> deoxyuridine [extracellular]
   Genes: SLC29A1 or SLC29A2
   Evidence: PMID 12838422, 12006583, 14747464, 16595656, 17187757, 17279066, 7479738

Subsystem: Transport reactions